One subsystem of KBase model GCF_001653755.1, a genome-scale metabolic model of Dokdonia donghaensis DSW-1: 4 reactions and 6 genes.
The model file names no subsystems; reactions are grouped by the subsystem or pathway that their identifiers have in BiGG, VMH, KEGG or MetaCyc, so a group may be only a fragment of its pathway.

1. 2-phenylacetamide amidohydrolase, EC 3.5.1.4
   H2O + H+ + 2-Phenylacetamide <-> NH3 + PACT  (cytosol)
   Genes: I597_RS02100
   KEGG R02540

2. (S)-3-hydroxyacyl-CoA:NAD+ oxidoreductase, EC 1.1.1.157, 1.1.1.35
   NAD + 4 H+ + (3S)-3-Hydroxyadipyl-CoA <-> NADH + 3-Oxoadipyl-CoA  (cytosol)
   Genes: I597_RS05505 and I597_RS11070
   KEGG R06941

3. L-Phenylalanine:2-oxoglutarate aminotransferase, EC 2.6.1.1, 2.6.1.5, 2.6.1.57
   2-Oxoglutarate + L-Phenylalanine <-> L-Glutamate + Phenylpyruvate  (cytosol)
   Genes: I597_RS14030 or I597_RS09905
   KEGG R00694

4. Phenylpyruvate:oxygen oxidoreductase (hydroxylating,decarboxylating), EC 1.13.11.27
   O2 + Phenylpyruvate -> CO2 + 2-Hydroxyphenylacetate  (cytosol)
   Genes: I597_RS01780
   KEGG R01372

Genes: I597_RS02100, I597_RS01780, I597_RS05505, I597_RS11070, I597_RS14030, I597_RS09905

Subsystem: Phenylalanine metabolism